KBase model GCF_001553955.1: Glycolysis / Gluconeogenesis
Organism: Faucicola osloensis
16 reactions and 17 genes.
The model file names no subsystems; reactions are grouped by the subsystem or pathway that their identifiers have in BiGG, VMH, KEGG or MetaCyc, so a group may be only a fragment of its pathway.

reaction | equation | compartment | EC | gene rule | PMID
(S)-Lactate:NAD+ oxidoreductase | NAD + L-Lactate <=> NADH + Pyruvate + H+ | cytosol | 1.1.1.27 | lldD [AXE82_RS00050] | -
pyruvate:thiamin diphosphate acetaldehydetransferase (decarboxylating) | Pyruvate + TPP + H+ => CO2 + 2-Hydroxyethyl-ThPP | cytosol | 1.2.4.1, 2.2.1.6, 4.1.1.1 | (ilvN [AXE82_RS00745] and AXE82_RS00740) or aceE [AXE82_RS01380] | -
2-(alpha-Hydroxyethyl)thiamine diphosphate:lipoamide | Lipoamide + 2-Hydroxyethyl-ThPP <=> TPP + S-Acetyldihydrolipoamide | cytosol | 1.2.4.1 | aceE [AXE82_RS01380] | -
acetyl-CoA:enzyme N6-(dihydrolipoyl)lysine S-acetyltransferase | Acetyl-CoA + Dihydrolipoamide <=> CoA + S-Acetyldihydrolipoamide | cytosol | 2.3.1.12 | AXE82_RS01385 | -
2-Phospho-D-glycerate 2,3-phosphomutase | 2-Phospho-D-glycerate <=> 3-Phosphoglycerate | cytosol | 5.4.2.1, 5.4.2.11, 5.4.2.12 | gpmI [AXE82_RS02285] | -
ATP:3-phospho-D-glycerate 1-phosphotransferase | ATP + 3-Phosphoglycerate <=> ADP + 1,3-Bisphospho-D-glycerate | cytosol | 2.7.2.3 | AXE82_RS01000 | -
D-Glyceraldehyde-3-phosphate:NAD+ oxidoreductase(phosphorylating) | NAD + Phosphate + Glyceraldehyde3-phosphate <=> NADH + H+ + 1,3-Bisphospho-D-glycerate | cytosol | 1.2.1.12, 1.2.1.59 | AXE82_RS00380 | -
D-Glyceraldehyde-3-phosphate:NADP+ oxidoreductase(phosphorylating) | NADPH + H+ + 1,3-Bisphospho-D-glycerate => NADP + Phosphate + Glyceraldehyde3-phosphate | cytosol | 1.2.1.13, 1.2.1.59 | AXE82_RS02715 | -
D-glyceraldehyde-3-phosphate aldose-ketose-isomerase | Glyceraldehyde3-phosphate <=> Glycerone-phosphate | cytosol | 5.3.1.1 | tpiA [AXE82_RS05690] | -
Ethanol:NAD+ oxidoreductase | NAD + Ethanol <=> NADH + H+ + Acetaldehyde | cytosol | 1.1.1.1, 1.1.1.71 | mdh [AXE82_RS00065] | -
Acetaldehyde:NAD+ oxidoreductase | H2O + NAD + Acetaldehyde => NADH + Acetate + 2 H+ | cytosol | 1.2.1.3, 1.2.1.5 | AXE82_RS11570 and exaC [AXE82_RS00045] | -
Acetate:CoA ligase (AMP-forming) | ATP + CoA + Acetate <=> PPi + AMP + Acetyl-CoA + H+ | cytosol | 6.2.1.1 | acs [AXE82_RS08300] | -
2-phospho-D-glycerate hydro-lyase (phosphoenolpyruvate-forming) | 2-Phospho-D-glycerate <=> H2O + Phosphoenolpyruvate | cytosol | 4.2.1.11 | eno [AXE82_RS08880] | -
alpha-D-Glucose 1-phosphate 1,6-phosphomutase | Glucose-1-phosphate <=> D-glucose-6-phosphate | cytosol | 5.4.2.2, 5.4.2.5 | AXE82_RS09870 | -
alpha-D-Glucose 6-phosphate ketol-isomerase | D-glucose-6-phosphate <=> beta-D-Glucose 6-phosphate | cytosol | 5.1.3.15, 5.3.1.9 | pgi [AXE82_RS05595] | -
beta-D-Glucose 6-phosphate ketol-isomerase | beta-D-Glucose 6-phosphate <=> D-fructose-6-phosphate | cytosol | 5.3.1.9 | pgi [AXE82_RS05595] | -

Genes: aceE, AXE82_RS00380, AXE82_RS11570, exaC, pgi, lldD, tpiA, AXE82_RS01385, AXE82_RS01000, gpmI, mdh, ilvN, AXE82_RS00740, eno, acs, AXE82_RS02715, AXE82_RS09870